Model Exported from COBRA Toolbox (emilpaulitz/PCM): MetaCyc:chorismate biosynthesis from 3-dehydroquinate
Organism: an organism or community that the file does not name
5 reactions and 5 genes.

1. 3-dehydroquinate hydro-lyase, EC 4.2.1.10
   3-Dehydroquinate <=> H2O, water + 3-Dehydroshikimate  (chloroplast)

2. shikimate:NADP+ 3-oxidoreductase, EC 1.1.1.25, 1.1.1.282
   NADPH + H+, proton + 3-Dehydroshikimate => NADP+ + Shikimate  (chloroplast)

3. SA kinase, EC 2.7.1.71
   Adenosine 5-triphosphate + Shikimate => Adenosine 5-diphosphate + H+, proton + Shikimate 3-phosphate  (chloroplast)

4. phosphoenolpyruvate:3-phosphoshikimate 5-O-(1-carboxyvinyl)-transferase, EC 2.5.1.19
   Phosphoenolpyruvate + Shikimate 3-phosphate <=> Orthophosphate + 5-Enolpyruvyl-shikimate-3-phosphate  (chloroplast)
   Genes: LOC119982911 or LOC119984576 or lcl_NC_052249.1_prot_XP_038684511.1_548

5. 5-O-(1-Carboxyvinyl)-3-phosphoshikimate phosphate-lyase (chorismate-forming), EC 4.2.3.5
   5-Enolpyruvyl-shikimate-3-phosphate => Orthophosphate + Chorismate  (chloroplast)
   Genes: lcl_NC_052234.1_prot_XP_038694644.1_125 or lcl_NC_052234.1_prot_XP_038697787.1_112